BV (cumbof/muODE): stearate biosynthesis II (bacteria and plants)
Organism: an organism or community that the file does not name
114 reactions and 13 genes.

1. Butanoate:CoA ligase (AMP-forming) (rxn00873_c0), EC 6.2.1.2, 6.2.1.3
   ATP + CoA + Butyrate => H+ + AMP + PPi + Butyryl-CoA  (cytosol)
   Genes: CP000139_1_1513 or CP000139_1_2746 or CP000139_1_9

2. Palmitate:CoA ligase (AMP-forming) (rxn00947_c0), EC 6.2.1.2, 6.2.1.3
   ATP + CoA + Palmitate => H+ + AMP + PPi + Palmitoyl-CoA  (cytosol)
   Genes: CP000139_1_1513 or CP000139_1_2746 or CP000139_1_9

3. FACOAL140(ISO) (rxn05247_c0), EC 6.2.1.2, 6.2.1.3
   ATP + CoA + fa1 => AMP + PPi + fa1coa  (cytosol)
   Genes: CP000139_1_1513 or CP000139_1_2746 or CP000139_1_9

4. FACOAL150(anteiso) (rxn05248_c0), EC 6.2.1.2, 6.2.1.3
   ATP + CoA + fa4 => AMP + PPi + fa4coa  (cytosol)
   Genes: CP000139_1_1513 or CP000139_1_2746 or CP000139_1_9

5. FACOAL150(ISO) (rxn05249_c0), EC 6.2.1.2, 6.2.1.3
   ATP + CoA + fa3 => AMP + PPi + fa3coa  (cytosol)
   Genes: CP000139_1_1513 or CP000139_1_2746 or CP000139_1_9

6. FACOAL160(ISO) (rxn05250_c0), EC 6.2.1.2, 6.2.1.3
   ATP + CoA + fa6 => AMP + PPi + fa6coa  (cytosol)
   Genes: CP000139_1_1513 or CP000139_1_2746 or CP000139_1_9

7. FACOAL170(anteiso) (rxn05251_c0), EC 6.2.1.2, 6.2.1.3
   ATP + CoA + fa12 => AMP + PPi + fa12coa  (cytosol)
   Genes: CP000139_1_1513 or CP000139_1_2746 or CP000139_1_9

8. FACOAL170(ISO) (rxn05252_c0), EC 6.2.1.2, 6.2.1.3
   ATP + CoA + fa11 => AMP + PPi + fa11coa  (cytosol)
   Genes: CP000139_1_1513 or CP000139_1_2746 or CP000139_1_9

9. Dodecanoyl-[acyl-carrier protein]:malonyl-CoA C-acyltransferase(decarboxylating, oxoacyl- and enoyl-reducing) (rxn05324_c0), EC 2.3.1.85, 2.3.1.86
   H+ + NADH + (2E)-Dodecenoyl-[acp] => NAD + Dodecanoyl-ACP  (cytosol)
   Genes: CP000139_1_1513 or CP000139_1_2746 or CP000139_1_2818 or CP000139_1_9

10. dodecanoyl-[acyl-carrier-protein]:malonyl-[acyl-carrier-protein] C-acyltransferase (decarboxylating) (rxn05345_c0), EC 2.3.1.85, 2.3.1.86
   H+ + Dodecanoyl-ACP + Malonyl-acyl-carrierprotein- => CO2 + 3-oxotetradecanoyl-acp + ACP  (cytosol)
   Genes: CP000139_1_1023 or CP000139_1_1031 or CP000139_1_1062 or CP000139_1_1513 or CP000139_1_2746 or CP000139_1_397 or CP000139_1_467 or CP000139_1_9

11. (3R)-3-Hydroxytetradecanoyl-[acyl-carrier-protein]:NADP+ oxidoreductase (rxn05342_c0), EC 2.3.1.85, 2.3.1.86
   NADP + HMA <=> H+ + NADPH + 3-oxotetradecanoyl-acp  (cytosol)
   Genes: CP000139_1_1022 or CP000139_1_1513 or CP000139_1_2746 or CP000139_1_397 or CP000139_1_9

12. Dodecanoyl-[acyl-carrier-protein] hydrolase (rxn06556_c0), EC 3.1.2.21
   H2O + Dodecanoyl-ACP => H+ + ACP + ddca  (cytosol)
   Genes: CP000139_1_2510 or CP000139_1_3055

13. acyl-coenzyme A ligase (rxn09452_c0), EC 6.2.1.2, 6.2.1.3
   ATP + CoA + ddca => H+ + AMP + PPi + Lauroyl-CoA  (cytosol)
   Genes: CP000139_1_1513 or CP000139_1_2746 or CP000139_1_9

14. (3R)-3-Hydroxybutanoyl-[acyl-carrier-protein] hydro-lyase (rxn05329_c0), EC 4.2.1.59
   (R)-3-Hydroxybutanoyl-[acyl-carrier protein] => H2O + But-2-enoyl-[acyl-carrier protein]  (cytosol)
   Genes: CP000139_1_102

15. Butyryl-[acyl-carrier protein]:malonyl-CoA C-acyltransferase(decarboxylating, oxoacyl- and enoyl-reducing) (rxn05322_c0), EC 2.3.1.85, 2.3.1.86
   H+ + NADH + But-2-enoyl-[acyl-carrier protein] => NAD + Butyryl-ACP  (cytosol)
   Genes: CP000139_1_1513 or CP000139_1_2746 or CP000139_1_2818 or CP000139_1_9

16. butyryl-[acyl-carrier protein]:malonyl-[acyl-carrier-protein] C-acyltransferase (decarboxylating) (rxn05346_c0), EC 2.3.1.85, 2.3.1.86
   H+ + Butyryl-ACP + Malonyl-acyl-carrierprotein- => CO2 + 3-Oxohexanoyl-[acp] + ACP  (cytosol)
   Genes: CP000139_1_1023 or CP000139_1_1031 or CP000139_1_1062 or CP000139_1_1513 or CP000139_1_2746 or CP000139_1_397 or CP000139_1_467 or CP000139_1_9

17. (3R)-3-Hydroxyhexanoyl-[acyl-carrier-protein]:NADP+ oxidoreductase (rxn05337_c0), EC 2.3.1.85, 2.3.1.86
   NADP + D-3-Hydroxyhexanoyl-[acp] <=> H+ + NADPH + 3-Oxohexanoyl-[acp]  (cytosol)
   Genes: CP000139_1_1022 or CP000139_1_1513 or CP000139_1_2746 or CP000139_1_397 or CP000139_1_9

18. 3-hydroxyacyl-[acyl-carrier-protein] dehydratase (n-C4:0) (rxn07981_c0), EC 4.2.1.59
   (R)-3-Hydroxyacyl-[acyl-carrier protein] <=> H2O + But-2-enoyl-[acyl-carrier protein]  (cytosol)
   Genes: CP000139_1_102

19. (3R)-3-Hydroxybutanoyl-[acyl-carrier-protein] hydro-lyase (rxn05330_c0), EC 2.3.1.85, 2.3.1.86
   D-3-Hydroxyhexanoyl-[acp] <=> H2O + (2E)-Hexenoyl-[acp]  (cytosol)
   Genes: CP000139_1_102 or CP000139_1_1513 or CP000139_1_2746 or CP000139_1_397 or CP000139_1_9

20. Hexanoyl-[acyl-carrier protein]:malonyl-CoA C-acyltransferase(decarboxylating, oxoacyl- and enoyl-reducing) (rxn05326_c0), EC 2.3.1.85, 2.3.1.86
   H+ + NADH + (2E)-Hexenoyl-[acp] => NAD + Hexanoyl-ACP  (cytosol)
   Genes: CP000139_1_1513 or CP000139_1_2746 or CP000139_1_2818 or CP000139_1_9

21. hexanoyl-[acyl-carrier protein]:malonyl-[acyl-carrier-protein] C-acyltransferase (decarboxylating) (rxn05350_c0), EC 2.3.1.85, 2.3.1.86
   H+ + Hexanoyl-ACP + Malonyl-acyl-carrierprotein- => CO2 + 3-oxooctanoyl-acp + ACP  (cytosol)
   Genes: CP000139_1_1023 or CP000139_1_1031 or CP000139_1_1062 or CP000139_1_1513 or CP000139_1_2746 or CP000139_1_397 or CP000139_1_467 or CP000139_1_9

22. (3R)-3-Hydroxyoctanoyl-[acyl-carrier-protein]:NADP+ oxidoreductase (rxn05341_c0), EC 2.3.1.85, 2.3.1.86
   NADP + (R)-3-Hydroxyoctanoyl-[acyl-carrier protein] <=> H+ + NADPH + 3-oxooctanoyl-acp  (cytosol)
   Genes: CP000139_1_1022 or CP000139_1_1513 or CP000139_1_2746 or CP000139_1_397 or CP000139_1_9

23. (3R)-3-Hydroxypalmitoyl-[acyl-carrier-protein] hydro-lyase (rxn05332_c0), EC 2.3.1.85, 2.3.1.86
   R-3-hydroxypalmitoyl-acyl-carrierprotein- <=> H2O + (2E)-Hexadecenoyl-[acp]  (cytosol)
   Genes: CP000139_1_102 or CP000139_1_1513 or CP000139_1_2746 or CP000139_1_397 or CP000139_1_9

24. Hexadecanoyl-[acyl-carrier protein]:malonyl-CoA C-acyltransferase(decarboxylating, oxoacyl- and enoyl-reducing) (rxn05328_c0), EC 2.3.1.85, 2.3.1.86
   H+ + NADH + (2E)-Hexadecenoyl-[acp] => NAD + hexadecanoyl-acp  (cytosol)
   Genes: CP000139_1_1513 or CP000139_1_2746 or CP000139_1_2818 or CP000139_1_9

25. trans hexadecenoyl-[acp] reductase (rxn08392_c0), EC 1.3.1.9
   H+ + NADH + (2E)-Hexadecenoyl-[acp] => NAD + Palmitoyl-ACP  (cytosol)
   Genes: CP000139_1_2818

26. 3-oxoacyl-[acyl-carrier-protein] synthase (n-C18:0) (rxn08001_c0), EC 2.3.1.179, 2.3.1.41
   H+ + Malonyl-acyl-carrierprotein- + Palmitoyl-ACP => CO2 + ACP + 3-Oxooctadecanoyl-[acyl-carrier protein]  (cytosol)
   Genes: CP000139_1_1023 or CP000139_1_1031 or CP000139_1_1062

27. 3-oxoacyl-[acyl-carrier-protein] reductase (n-C18:0) (rxn07992_c0), EC 1.1.1.100
   H+ + NADPH + 3-Oxooctadecanoyl-[acyl-carrier protein] <=> NADP + R-3-Hydroxyoctadecanoyl-acyl-carrierprotein-  (cytosol)
   Genes: CP000139_1_1022 or CP000139_1_397

28. 3-hydroxyacyl-[acyl-carrier-protein] dehydratase (n-C18:0) (rxn07979_c0), EC 4.2.1.59
   R-3-Hydroxyoctadecanoyl-acyl-carrierprotein- => H2O + trans-octadec-2-enoyl-[acyl-carrier protein]  (cytosol)
   Genes: CP000139_1_102

29. (3R)-3-Hydroxybutanoyl-[acyl-carrier-protein] hydro-lyase (rxn05334_c0), EC 2.3.1.85, 2.3.1.86
   (R)-3-Hydroxyoctanoyl-[acyl-carrier protein] => H2O + (2E)-Octenoyl-[acp]  (cytosol)
   Genes: CP000139_1_102 or CP000139_1_1513 or CP000139_1_2746 or CP000139_1_397 or CP000139_1_9

30. Octanoyl-[acyl-carrier protein]:malonyl-CoA C-acyltransferase(decarboxylating, oxoacyl- and enoyl-reducing) (rxn05325_c0), EC 2.3.1.85, 2.3.1.86
   H+ + NADH + (2E)-Octenoyl-[acp] => NAD + Octanoyl-ACP  (cytosol)
   Genes: CP000139_1_1513 or CP000139_1_2746 or CP000139_1_2818 or CP000139_1_9

31. Octanoyl-[acyl-carrier protein]:malonyl-[acyl-carrier-protein] C-acyltransferase (decarboxylating) (rxn05343_c0), EC 2.3.1.85, 2.3.1.86
   H+ + Octanoyl-ACP + Malonyl-acyl-carrierprotein- => CO2 + 3-oxodecanoyl-acp + ACP  (cytosol)
   Genes: CP000139_1_1023 or CP000139_1_1031 or CP000139_1_1062 or CP000139_1_1513 or CP000139_1_2746 or CP000139_1_397 or CP000139_1_467 or CP000139_1_9

32. (3R)-3-Hydroxydecanoyl-[acyl-carrier-protein]:NADP+ oxidoreductase (rxn05338_c0), EC 2.3.1.85, 2.3.1.86
   H+ + NADPH + 3-oxodecanoyl-acp => NADP + (R)-3-Hydroxydecanoyl-[acyl-carrier protein]  (cytosol)
   Genes: CP000139_1_1022 or CP000139_1_1513 or CP000139_1_2746 or CP000139_1_397 or CP000139_1_9

33. (3R)-3-Hydroxybutanoyl-[acyl-carrier-protein] hydro-lyase (rxn05333_c0), EC 2.3.1.85, 2.3.1.86
   (R)-3-Hydroxydecanoyl-[acyl-carrier protein] <=> H2O + (2E)-Decenoyl-[acp]  (cytosol)
   Genes: CP000139_1_102 or CP000139_1_1513 or CP000139_1_2746 or CP000139_1_397 or CP000139_1_9

34. Decanoyl-[acyl-carrier protein]:malonyl-CoA C-acyltransferase(decarboxylating, oxoacyl- and enoyl-reducing) (rxn05327_c0), EC 2.3.1.85, 2.3.1.86
   H+ + NADH + (2E)-Decenoyl-[acp] => NAD + Decanoyl-ACP  (cytosol)
   Genes: CP000139_1_1513 or CP000139_1_2746 or CP000139_1_2818 or CP000139_1_9

35. Decanoyl-[acyl-carrier protein]:malonyl-[acyl-carrier-protein] C-acyltransferase (decarboxylating) (rxn05348_c0), EC 2.3.1.85, 2.3.1.86
   H+ + Decanoyl-ACP + Malonyl-acyl-carrierprotein- => CO2 + 3-oxododecanoyl-acp + ACP  (cytosol)
   Genes: CP000139_1_1023 or CP000139_1_1031 or CP000139_1_1062 or CP000139_1_1513 or CP000139_1_2746 or CP000139_1_397 or CP000139_1_467 or CP000139_1_9

36. (3R)-3-Hydroxydodecanoyl-[acyl-carrier-protein]:NADP+ oxidoreductase (rxn05340_c0), EC 2.3.1.85, 2.3.1.86
   NADP + D-3-Hydroxydodecanoyl-[acp] <=> H+ + NADPH + 3-oxododecanoyl-acp  (cytosol)
   Genes: CP000139_1_1022 or CP000139_1_1513 or CP000139_1_2746 or CP000139_1_397 or CP000139_1_9

37. fatty-acyl-ACP hydrolase (rxn08433_c0), EC 3.1.2.14
   H2O + Decanoyl-ACP => H+ + ACP + Decanoate  (cytosol)

38. fatty-acid--CoA ligase (decanoate), peroxisomal (rxn09453_c0), EC 6.2.1.2, 6.2.1.3
   ATP + CoA + Decanoate => H+ + AMP + PPi + Decanoyl-CoA  (cytosol)
   Genes: CP000139_1_1513 or CP000139_1_2746 or CP000139_1_9

39. fatty-acyl-ACP hydrolase (rxn08438_c0), EC 3.1.2.14
   H2O + Octanoyl-ACP => H+ + ACP + octanoate  (cytosol)

40. octanoyl-CoA ligase (rxn09444_c0), EC 6.2.1.2, 6.2.1.3
   ATP + CoA + octanoate => H+ + AMP + PPi + Octanoyl-CoA  (cytosol)
   Genes: CP000139_1_1513 or CP000139_1_2746 or CP000139_1_9

41. (3R)-3-Hydroxypalmitoyl-[acyl-carrier-protein] hydro-lyase (rxn05335_c0), EC 2.3.1.85, 2.3.1.86
   HMA <=> H2O + (2E)-Tetradecenoyl-[acp]  (cytosol)
   Genes: CP000139_1_102 or CP000139_1_1513 or CP000139_1_2746 or CP000139_1_397 or CP000139_1_9

42. Tetradecanoyl-[acyl-carrier protein]:malonyl-CoA C-acyltransferase(decarboxylating, oxoacyl- and enoyl-reducing) (rxn05323_c0), EC 2.3.1.85, 2.3.1.86
   H+ + NADH + (2E)-Tetradecenoyl-[acp] => NAD + Myristoyl-ACP  (cytosol)
   Genes: CP000139_1_1513 or CP000139_1_2746 or CP000139_1_2818 or CP000139_1_9

43. Tetradecanoyl-[acyl-carrier protein]:malonyl-[acyl-carrier-protein] C-acyltransferase (decarboxylating) (rxn05344_c0), EC 2.3.1.85, 2.3.1.86
   H+ + Myristoyl-ACP + Malonyl-acyl-carrierprotein- => CO2 + 3-oxohexadecanoyl-acp + ACP  (cytosol)
   Genes: CP000139_1_1023 or CP000139_1_1031 or CP000139_1_1062 or CP000139_1_1513 or CP000139_1_2746 or CP000139_1_397 or CP000139_1_467 or CP000139_1_9

44. (3R)-3-Hydroxypalmitoyl-[acyl-carrier-protein]:NADP+ oxidoreductase (rxn05336_c0), EC 2.3.1.85, 2.3.1.86
   NADP + R-3-hydroxypalmitoyl-acyl-carrierprotein- <=> H+ + NADPH + 3-oxohexadecanoyl-acp  (cytosol)
   Genes: CP000139_1_1022 or CP000139_1_1513 or CP000139_1_2746 or CP000139_1_397 or CP000139_1_9

45. fatty-acyl-ACP hydrolase (rxn08434_c0), EC 3.1.2.14
   H2O + Myristoyl-ACP => H+ + ACP + Myristic acid  (cytosol)

46. acyl-coenzyme A ligase (rxn05736_c0), EC 6.2.1.2, 6.2.1.3
   ATP + CoA + Myristic acid => H+ + AMP + PPi + Myristoyl-CoA  (cytosol)
   Genes: CP000139_1_1513 or CP000139_1_2746 or CP000139_1_9

47. (3R)-3-Hydroxybutanoyl-[acyl-carrier protein]:NADP+ oxidoreductase (rxn05339_c0), EC 2.3.1.85, 2.3.1.86
   NADP + (R)-3-Hydroxybutanoyl-[acyl-carrier protein] <=> H+ + NADPH + Acetoacetyl-ACP  (cytosol)
   Genes: CP000139_1_1022 or CP000139_1_1513 or CP000139_1_2746 or CP000139_1_397 or CP000139_1_9

48. Acyl-[acyl-carrier-protein]:malonyl-[acyl-carrier-protein] C-acyltransferase (decarboxylating) (rxn05347_c0), EC 2.3.1.85, 2.3.1.86
   H+ + Malonyl-acyl-carrierprotein- + Acetyl-ACP => CO2 + Acetoacetyl-ACP + ACP  (cytosol)
   Genes: CP000139_1_1023 or CP000139_1_1031 or CP000139_1_1062 or CP000139_1_1513 or CP000139_1_2746 or CP000139_1_397 or CP000139_1_467 or CP000139_1_9

49. 4-methyl-3-oxo-hexanoyl-ACP:NADP+ oxidoreductase (rxn05360_c0), EC 1.1.1.100
   H+ + NADPH + 4-methyl-3-oxo-hexanoyl-ACP <=> NADP + 4-methyl-3-hydroxy-hexanoyl-ACP  (cytosol)
   Genes: CP000139_1_1022 or CP000139_1_397

50. 6-methyl-3-oxo-octanoyl-ACP:NADP+ oxidoreductase (rxn05364_c0), EC 1.1.1.100
   H+ + NADPH + 6-methyl-3-oxo-octanoyl-ACP <=> NADP + 6-methyl-3-hydroxy-octanoyl-ACP  (cytosol)
   Genes: CP000139_1_1022 or CP000139_1_397

51. 8-methyl-3-oxo-decanoyl-ACP:NADP+ oxidoreductase (rxn05368_c0), EC 1.1.1.100
   H+ + NADPH + 8-methyl-3-oxo-decanoyl-ACP <=> NADP + 8-methyl-3-hydroxy-decanoyl-ACP  (cytosol)
   Genes: CP000139_1_1022 or CP000139_1_397

52. 10-methyl-3-oxo-dodecanoyl-ACP:NADP+ oxidoreductase (rxn05372_c0), EC 1.1.1.100
   H+ + NADPH + 10-methyl-3-oxo-dodecanoyl-ACP <=> NADP + 10-methyl-3-hydroxy-dodecanoyl-ACP  (cytosol)
   Genes: CP000139_1_1022 or CP000139_1_397

53. 12-methyl-3-oxo-tetra-decanoyl-ACP:NADP+ oxidoreductase (rxn05376_c0), EC 1.1.1.100
   H+ + NADPH + 12-methyl-3-oxo-tetra-decanoyl-ACP <=> NADP + 12-methyl-3-hydroxy-tetra-decanoyl-ACP  (cytosol)
   Genes: CP000139_1_1022 or CP000139_1_397

54. 14-methyl-3-oxo-hexa-decanoyl-ACP:NADP+ oxidoreductase (rxn05380_c0), EC 1.1.1.100
   H+ + NADPH + 14-methyl-3-oxo-hexa-decanoyl-ACP <=> NADP + 14-methyl-3-hydroxy-hexa-decanoyl-ACP  (cytosol)
   Genes: CP000139_1_1022 or CP000139_1_397

55. 5-methyl-3-oxo-hexanoyl-ACP:NADP+ oxidoreductase (rxn05385_c0), EC 1.1.1.100
   H+ + NADPH + 5-methyl-3-oxo-hexanoyl-ACP <=> NADP + 5-methyl-3-hydroxy-hexanoyl-ACP  (cytosol)
   Genes: CP000139_1_1022 or CP000139_1_397

56. 7-methyl-3-oxo-octanoyl-ACP:NADP+ oxidoreductase (rxn05389_c0), EC 1.1.1.100
   H+ + NADPH + 7-methyl-3-oxo-octanoyl-ACP <=> NADP + 7-methyl-3-hydroxy-octanoyl-ACP  (cytosol)
   Genes: CP000139_1_1022 or CP000139_1_397

57. 9-methyl-3-oxo-decanoyl-ACP:NADP+ oxidoreductase (rxn05393_c0), EC 1.1.1.100
   H+ + NADPH + 9-methyl-3-oxo-decanoyl-ACP <=> NADP + 9-methyl-3-hydroxy-decanoyl-ACP  (cytosol)
   Genes: CP000139_1_1022 or CP000139_1_397

58. 11-methyl-3-oxo-dodecanoyl-ACP:NADP+ oxidoreductase (rxn05397_c0), EC 1.1.1.100
   H+ + NADPH + 11-methyl-3-oxo-dodecanoyl-ACP <=> NADP + 11-methyl-3-hydroxy-dodecanoyl-ACP  (cytosol)
   Genes: CP000139_1_1022 or CP000139_1_397

59. 13-methyl-3-oxo-tetra-decanoyl-ACP:NADP+ oxidoreductase (rxn05401_c0), EC 1.1.1.100
   H+ + NADPH + 13-methyl-3-oxo-tetra-decanoyl-ACP <=> NADP + 13-methyl-3-hydroxy-tetra-decanoyl-ACP  (cytosol)
   Genes: CP000139_1_1022 or CP000139_1_397

60. 15-methyl-3-oxo-hexa-decanoyl-ACP:NADP+ oxidoreductase (rxn05405_c0), EC 1.1.1.100
   H+ + NADPH + 15-methyl-3-oxo-hexa-decanoyl-ACP <=> NADP + 15-methyl-3-hydroxy-hexa-decanoyl-ACP  (cytosol)
   Genes: CP000139_1_1022 or CP000139_1_397

61. 4-methyl-3-oxo-pentanoyl-ACP:NADP+ oxidoreductase (rxn05410_c0), EC 1.1.1.100
   H+ + NADPH + 4-methyl-3-oxo-pentanoyl-ACP <=> NADP + 4-methyl-3-hydroxy-pentanoyl-ACP  (cytosol)
   Genes: CP000139_1_1022 or CP000139_1_397

62. 6-methyl-3-oxo-heptanoyl-ACP:NADP+ oxidoreductase (rxn05414_c0), EC 1.1.1.100
   H+ + NADPH + 6-methyl-3-oxo-heptanoyl-ACP <=> NADP + 6-methyl-3-hydroxy-heptanoyl-ACP  (cytosol)
   Genes: CP000139_1_1022 or CP000139_1_397

63. 8-methyl-3-oxo-nonanoyl-ACP:NADP+ oxidoreductase (rxn05418_c0), EC 1.1.1.100
   H+ + NADPH + 8-methyl-3-oxo-nonanoyl-ACP <=> NADP + 8-methyl-3-hydroxy-nonanoyl-ACP  (cytosol)
   Genes: CP000139_1_1022 or CP000139_1_397

64. 10-methyl-3-oxo-undecanoyl-ACP:NADP+ oxidoreductase (rxn05422_c0), EC 1.1.1.100
   H+ + NADPH + 10-methyl-3-oxo-undecanoyl-ACP <=> NADP + 10-methyl-3-hydroxy-undecanoyl-ACP  (cytosol)
   Genes: CP000139_1_1022 or CP000139_1_397

65. 12-methyl-3-oxo-tridecanoyl-ACP:NADP+ oxidoreductase (rxn05426_c0), EC 1.1.1.100
   H+ + NADPH + 12-methyl-3-oxo-tridecanoyl-ACP <=> NADP + 12-methyl-3-hydroxy-tridecanoyl-ACP  (cytosol)
   Genes: CP000139_1_1022 or CP000139_1_397

66. 14-methyl-3-oxo-pentadecanoyl-ACP:NADP+ oxidoreductase (rxn05430_c0), EC 1.1.1.100
   H+ + NADPH + 14-methyl-3-oxo-pentadecanoyl-ACP <=> NADP + 14-methyl-3-hydroxy-pentadecanoyl-ACP  (cytosol)
   Genes: CP000139_1_1022 or CP000139_1_397

67. 3-Hydroxyoctodecanoyl-ACP:NADP+ oxidoreductase (rxn05461_c0), EC 1.1.1.100
   H+ + NADPH + 3-Oxooctodecanoyl-ACP <=> NADP + 3-Hydroxyoctodecanoyl-ACP  (cytosol)
   Genes: CP000139_1_1022 or CP000139_1_397

68. acyl-[acyl-carrier-protein]:NAD+ oxidoreductase (rxn05994_c0), EC 1.3.1.9
   H+ + NADH + trans-2,3-Dehydroacyl-[acyl-carrier protein] => NAD + Acyl-[acyl-carrier protein]  (cytosol)
   Genes: CP000139_1_2818

69. (3R)-3-Hydroxypalmitoyl-[acyl-carrier protein] hydro-lyase (rxn06698_c0), EC 4.2.1.59
   R-3-hydroxypalmitoyl-acyl-carrierprotein- <=> H2O + 2-Hexadecenoyl-[acyl-carrier protein]  (cytosol)
   Genes: CP000139_1_102

70. rxn07579 (rxn07579_c0), EC 1.3.1.9
   H+ + NADH + (2E)-Octadecenoyl-[acp] => NAD + Stearoyl-[acyl-carrier protein]  (cytosol)
   Genes: CP000139_1_2818

71. RXN-9548 (rxn34724_c0), EC 3.1.2.14
   H2O + Stearoyl-[acyl-carrier protein] => H+ + ACP + ocdca  (cytosol)

72. acyl-coenzyme A ligase (rxn09449_c0), EC 6.2.1.2, 6.2.1.3
   ATP + CoA + ocdca => H+ + AMP + PPi + strcoa  (cytosol)
   Genes: CP000139_1_1513 or CP000139_1_2746 or CP000139_1_9

73. 3-oxoacyl-[acyl-carrier-protein] synthase (n-C12:1) (rxn07997_c0), EC 2.3.1.179, 2.3.1.41
   H+ + Malonyl-acyl-carrierprotein- + cis-dec-3-enoyl-[acyl-carrier protein] => CO2 + ACP + 3-oxo-cis-dodec-5-enoyl-[acyl-carrier protein]  (cytosol)
   Genes: CP000139_1_1023 or CP000139_1_1031 or CP000139_1_1062

74. 3-oxoacyl-[acyl-carrier-protein] reductase (n-C12:1) (rxn07987_c0), EC 1.1.1.100
   H+ + NADPH + 3-oxo-cis-dodec-5-enoyl-[acyl-carrier protein] <=> NADP + (R)-3-hydroxy-cis-dodec-5-enoyl-[acyl-carrier protein]  (cytosol)
   Genes: CP000139_1_1022 or CP000139_1_397

75. 3-hydroxyacyl-[acyl-carrier-protein] dehydratase (n-C12:1) (rxn07976_c0), EC 4.2.1.59
   (R)-3-hydroxy-cis-dodec-5-enoyl-[acyl-carrier protein] => H2O + trans-3-cis-5-dodecenoyl-[acyl-carrier protein]  (cytosol)
   Genes: CP000139_1_102

76. enoyl-[acyl-carrier-protein] reductase (NADH) (n-C12:1) (rxn08386_c0), EC 1.3.1.9
   H+ + NADH + trans-3-cis-5-dodecenoyl-[acyl-carrier protein] <=> NAD + cis-dodec-5-enoyl-[acyl-carrier protein]  (cytosol)
   Genes: CP000139_1_2818

77. 3-oxoacyl-[acyl-carrier-protein] synthase (n-C14:1) (rxn07998_c0), EC 2.3.1.179, 2.3.1.41
   H+ + Malonyl-acyl-carrierprotein- + cis-dodec-5-enoyl-[acyl-carrier protein] => CO2 + ACP + 3-oxo-cis-myristol-7-eoyl-[acyl-carrier protein]  (cytosol)
   Genes: CP000139_1_1023 or CP000139_1_1031 or CP000139_1_1062

78. 3-oxoacyl-[acyl-carrier-protein] reductase (n-C14:1) (rxn07989_c0), EC 1.1.1.100
   H+ + NADPH + 3-oxo-cis-myristol-7-eoyl-[acyl-carrier protein] <=> NADP + (R)-3-hydroxy-cis-myristol-7-eoyl-[acyl-carrier protein]  (cytosol)
   Genes: CP000139_1_1022 or CP000139_1_397

79. 3-hydroxyacyl-[acyl-carrier-protein] dehydratase (n-C14:1) (rxn07977_c0), EC 4.2.1.59
   (R)-3-hydroxy-cis-myristol-7-eoyl-[acyl-carrier protein] => H2O + trans-3-cis-7-myristoleoyl-[acyl-carrier protein]  (cytosol)
   Genes: CP000139_1_102

80. enoyl-[acyl-carrier-protein] reductase (NADH) (n-C14:1) (rxn08390_c0), EC 1.3.1.9
   H+ + NADH + trans-3-cis-7-myristoleoyl-[acyl-carrier protein] <=> NAD + Tetradecenoyl-ACP  (cytosol)
   Genes: CP000139_1_2818

81. 3-oxoacyl-[acyl-carrier-protein] synthase (n-C16:1) (rxn08000_c0), EC 2.3.1.179, 2.3.1.41
   H+ + Malonyl-acyl-carrierprotein- + Tetradecenoyl-ACP => CO2 + ACP + 3-oxo-cis-palm-9-eoyl-[acyl-carrier protein]  (cytosol)
   Genes: CP000139_1_1023 or CP000139_1_1031 or CP000139_1_1062

82. 3-oxoacyl-[acyl-carrier-protein] reductase (n-C16:1) (rxn07991_c0), EC 1.1.1.100
   H+ + NADPH + 3-oxo-cis-palm-9-eoyl-[acyl-carrier protein] <=> NADP + (R)-3-hydroxy-cis-palm-9-eoyl-[acyl-carrier protein]  (cytosol)
   Genes: CP000139_1_1022 or CP000139_1_397

83. 3-hydroxyacyl-[acyl-carrier-protein] dehydratase (n-C16:1) (rxn07978_c0), EC 4.2.1.59
   (R)-3-hydroxy-cis-palm-9-eoyl-[acyl-carrier protein] => H2O + trans-3-cis-9-palmitoleoyl-[acyl-carrier protein]  (cytosol)
   Genes: CP000139_1_102

84. enoyl-[acyl-carrier-protein] reductase (NADH) (n-C16:1) (rxn08394_c0), EC 1.3.1.9
   H+ + NADH + trans-3-cis-9-palmitoleoyl-[acyl-carrier protein] <=> NAD + Hexadecenoyl-ACP  (cytosol)
   Genes: CP000139_1_2818

85. 3-oxoacyl-[acyl-carrier-protein] synthase (n-C18:1) (rxn08002_c0), EC 2.3.1.179, 2.3.1.41
   H+ + Malonyl-acyl-carrierprotein- + Hexadecenoyl-ACP => CO2 + ACP + 3-oxo-cis-vacc-11-enoyl-[acyl-carrier protein]  (cytosol)
   Genes: CP000139_1_1023 or CP000139_1_1031 or CP000139_1_1062

86. 3-oxoacyl-[acyl-carrier-protein] reductase (n-C18:1) (rxn07993_c0), EC 1.1.1.100
   H+ + NADPH + 3-oxo-cis-vacc-11-enoyl-[acyl-carrier protein] <=> NADP + (R)-3-hydroxy-cis-vacc-11-enoyl-[acyl-carrier protein]  (cytosol)
   Genes: CP000139_1_1022 or CP000139_1_397

87. 3-hydroxyacyl-[acyl-carrier-protein] dehydratase (n-C18:1) (rxn07980_c0), EC 4.2.1.59
   (R)-3-hydroxy-cis-vacc-11-enoyl-[acyl-carrier protein] => H2O + trans-3-cis-11-vacceoyl-[acyl-carrier protein]  (cytosol)
   Genes: CP000139_1_102

88. enoyl-[acyl-carrier-protein] reductase (NADH) (n-C18:1) (rxn08398_c0), EC 1.3.1.9
   H+ + NADH + trans-3-cis-11-vacceoyl-[acyl-carrier protein] <=> NAD + Octadecenoyl-ACP  (cytosol)
   Genes: CP000139_1_2818

89. fatty-acid-CoA ligase (decanoate transport via vectoral Co-A coupling) (rxn08448_c0), EC 6.2.1.2, 6.2.1.3
   ATP [cytosol] + CoA [cytosol] + H+ [extracellular space] + Decanoate [extracellular space] => 2 H+ [cytosol] + AMP [cytosol] + PPi [cytosol] + Decanoyl-CoA [cytosol]
   Genes: CP000139_1_1513 or CP000139_1_2746 or CP000139_1_9

90. fatty-acid-CoA ligase (dodecanoate transport via vectoral Co-A coupling) (rxn08449_c0), EC 6.2.1.2, 6.2.1.3
   ATP [cytosol] + CoA [cytosol] + H+ [extracellular space] + ddca [extracellular space] => 2 H+ [cytosol] + AMP [cytosol] + PPi [cytosol] + Lauroyl-CoA [cytosol]
   Genes: CP000139_1_1513 or CP000139_1_2746 or CP000139_1_9

91. fatty-acid-CoA ligase (tetradecanoate transport via vectoral Co-A coupling) (rxn08450_c0), EC 6.2.1.2, 6.2.1.3
   ATP [cytosol] + CoA [cytosol] + H+ [extracellular space] + Myristic acid [extracellular space] => 2 H+ [cytosol] + AMP [cytosol] + PPi [cytosol] + Myristoyl-CoA [cytosol]
   Genes: CP000139_1_1513 or CP000139_1_2746 or CP000139_1_9

92. fatty-acid-CoA ligase (tetradecenoate transport via vectoral Co-A coupling) (rxn08451_c0), EC 6.2.1.2, 6.2.1.3
   ATP [cytosol] + CoA [cytosol] + H+ [extracellular space] + tetradecenoate [extracellular space] => H+ [cytosol] + AMP [cytosol] + PPi [cytosol] + Tetradecenoyl-CoA [cytosol]
   Genes: CP000139_1_1513 or CP000139_1_2746 or CP000139_1_9

93. fatty-acid-CoA ligase (hexadecanoate transport via vectoral Co-A coupling) (rxn08452_c0), EC 6.2.1.2, 6.2.1.3
   ATP [cytosol] + CoA [cytosol] + H+ [extracellular space] + Palmitate [extracellular space] => 2 H+ [cytosol] + AMP [cytosol] + PPi [cytosol] + Palmitoyl-CoA [cytosol]
   Genes: CP000139_1_1513 or CP000139_1_2746 or CP000139_1_9

94. fatty-acid-CoA ligase (hexadecenoate transport via vectoral Co-A coupling) (rxn08453_c0), EC 6.2.1.2, 6.2.1.3
   ATP [cytosol] + CoA [cytosol] + H+ [extracellular space] + hexadecenoate [extracellular space] => H+ [cytosol] + AMP [cytosol] + PPi [cytosol] + Hexadecenoyl-CoA [cytosol]
   Genes: CP000139_1_1513 or CP000139_1_2746 or CP000139_1_9

95. fatty-acid-CoA ligase (octadecanoate transport via vectoral Co-A coupling) (rxn08454_c0), EC 6.2.1.2, 6.2.1.3
   ATP [cytosol] + CoA [cytosol] + H+ [extracellular space] + ocdca [extracellular space] => 2 H+ [cytosol] + AMP [cytosol] + PPi [cytosol] + strcoa [cytosol]
   Genes: CP000139_1_1513 or CP000139_1_2746 or CP000139_1_9

96. fatty-acid-CoA ligase (octadecenoate transport via vectoral Co-A coupling) (rxn08455_c0), EC 6.2.1.2, 6.2.1.3
   ATP [cytosol] + CoA [cytosol] + H+ [extracellular space] + octadecenoate [extracellular space] => H+ [cytosol] + AMP [cytosol] + PPi [cytosol] + Octadecenoyl-CoA [cytosol]
   Genes: CP000139_1_1513 or CP000139_1_2746 or CP000139_1_9

97. fatty-acid-CoA ligase (hexanoate transport via vectoral Co-A coupling) (rxn08456_c0), EC 6.2.1.2, 6.2.1.3
   ATP [cytosol] + CoA [cytosol] + H+ [extracellular space] + Hexanoate [extracellular space] => 2 H+ [cytosol] + AMP [cytosol] + PPi [cytosol] + Hexanoyl-CoA [cytosol]
   Genes: CP000139_1_1513 or CP000139_1_2746 or CP000139_1_9

98. fatty-acid-CoA ligase (octanoate transport via vectoral Co-A coupling) (rxn08457_c0), EC 6.2.1.2, 6.2.1.3
   ATP [cytosol] + CoA [cytosol] + H+ [extracellular space] + octanoate [extracellular space] => 2 H+ [cytosol] + AMP [cytosol] + PPi [cytosol] + Octanoyl-CoA [cytosol]
   Genes: CP000139_1_1513 or CP000139_1_2746 or CP000139_1_9

99. fatty-acid--CoA ligase (octadecynoate) (rxn09447_c0), EC 6.2.1.2, 6.2.1.3
   ATP + CoA + octadecynoate => AMP + PPi + Octadecynoyl-CoA  (cytosol)
   Genes: CP000139_1_1513 or CP000139_1_2746 or CP000139_1_9

100. fatty-acyl-ACP hydrolase (rxn09456_c0), EC 3.1.2.14
   H2O + Octadecanoyl-ACP => H+ + ACP + ocdca  (cytosol)

101. fatty-acid--CoA ligase (Iso-C16:1) (rxn10019_c0), EC 6.2.1.2, 6.2.1.3
   ATP + CoA + Fatty acid (Iso-C16:1) <=> H+ + AMP + PPi + Iso-C16:1 CoA  (cytosol)
   Genes: CP000139_1_1513 or CP000139_1_2746 or CP000139_1_9

102. fatty-acid--CoA ligase (anteiso-C17:1) (rxn10020_c0), EC 6.2.1.2, 6.2.1.3
   ATP + CoA + Fatty acid (Anteiso-C17:1) <=> H+ + AMP + PPi + Anteiso-C17:1 CoA  (cytosol)
   Genes: CP000139_1_1513 or CP000139_1_2746 or CP000139_1_9

103. fatty-acid--CoA ligase (Iso-C17:1) (rxn10021_c0), EC 6.2.1.2, 6.2.1.3
   ATP + CoA + Fatty acid (Iso-C17:1) <=> H+ + AMP + PPi + Iso-C17:1 CoA  (cytosol)
   Genes: CP000139_1_1513 or CP000139_1_2746 or CP000139_1_9

104. fatty-acid--CoA ligase (Iso-C14:0) (rxn10404_c0), EC 6.2.1.2, 6.2.1.3
   ATP + CoA + fa1 => AMP + PPi + Iso-C14:0 CoA  (cytosol)
   Genes: CP000139_1_1513 or CP000139_1_2746 or CP000139_1_9

105. fatty-acid--CoA ligase (anteiso-C15:0) (rxn10405_c0), EC 6.2.1.2, 6.2.1.3
   ATP + CoA + fa4 => AMP + PPi + Anteiso-C15:0 CoA  (cytosol)
   Genes: CP000139_1_1513 or CP000139_1_2746 or CP000139_1_9

106. fatty-acid--CoA ligase (Iso-C15:0) (rxn10406_c0), EC 6.2.1.2, 6.2.1.3
   ATP + CoA + fa3 => AMP + PPi + Iso-C15:0 CoA  (cytosol)
   Genes: CP000139_1_1513 or CP000139_1_2746 or CP000139_1_9

107. fatty-acid--CoA ligase (Iso-C16:0) (rxn10407_c0), EC 6.2.1.2, 6.2.1.3
   ATP + CoA + fa6 => AMP + PPi + Iso-C16:0 CoA  (cytosol)
   Genes: CP000139_1_1513 or CP000139_1_2746 or CP000139_1_9

108. fatty-acid--CoA ligase (Iso-C17:0) (rxn10409_c0), EC 6.2.1.2, 6.2.1.3
   ATP + CoA + fa11 => AMP + PPi + Iso-C17:0 CoA  (cytosol)
   Genes: CP000139_1_1513 or CP000139_1_2746 or CP000139_1_9

109. acyl coa transferase (c18:1(c9)) (rxn12282_c0), EC 6.2.1.2, 6.2.1.3
   ATP + CoA + Oleate => H+ + AMP + PPi + cis-octadec-9-enoyl-coa  (cytosol)
   Genes: CP000139_1_1513 or CP000139_1_2746 or CP000139_1_9

110. b-ketoacyl synthetase (Iso-C14:0) (rxn13667_c0), EC 2.3.1.179, 2.3.1.41
   12 H+ + 8 NADPH + 4 Malonyl-acyl-carrierprotein- + Iso-C6:0 ACP => 4 CO2 + 4 H2O + 8 NADP + 4 ACP + Iso-C14:0 ACP  (cytosol)
   Genes: CP000139_1_1023 or CP000139_1_1031 or CP000139_1_1062

111. b-ketoacyl synthetase (Iso-C15:0) (rxn13668_c0), EC 2.3.1.179, 2.3.1.41
   12 H+ + 8 NADPH + 4 Malonyl-acyl-carrierprotein- + Iso-C7:0 ACP => 4 CO2 + 4 H2O + 8 NADP + 4 ACP + iso-C15:0 ACP  (cytosol)
   Genes: CP000139_1_1023 or CP000139_1_1031 or CP000139_1_1062

112. b-ketoacyl synthetase (C15:0) (rxn13669_c0), EC 2.3.1.179, 2.3.1.41
   15 H+ + 10 NADPH + 5 Malonyl-acyl-carrierprotein- + Fatty Acid (n-C5:0 ACP) => 5 CO2 + 5 H2O + 10 NADP + 5 ACP + pentadecanoyl-ACP (n-C15:0ACP)  (cytosol)
   Genes: CP000139_1_1023 or CP000139_1_1031 or CP000139_1_1062

113. b-ketoacyl synthetase (Iso-C16:0) (rxn13671_c0), EC 2.3.1.179, 2.3.1.41
   15 H+ + 10 NADPH + 5 Malonyl-acyl-carrierprotein- + Iso-C6:0 ACP => 5 CO2 + 5 H2O + 10 NADP + 5 ACP + Iso-C16:0 ACP  (cytosol)
   Genes: CP000139_1_1023 or CP000139_1_1031 or CP000139_1_1062

114. b-ketoacyl synthetase (C17:0) (rxn13673_c0), EC 2.3.1.179, 2.3.1.41
   18 H+ + 12 NADPH + 6 Malonyl-acyl-carrierprotein- + Fatty Acid (n-C5:0 ACP) => 6 CO2 + 6 H2O + 12 NADP + 6 ACP + heptadecanoyl-ACP (n-C17:0ACP)  (cytosol)
   Genes: CP000139_1_1023 or CP000139_1_1031 or CP000139_1_1062

Genes: CP000139_1_1513, CP000139_1_2746, CP000139_1_9, CP000139_1_2818, CP000139_1_102, CP000139_1_397, CP000139_1_1022, CP000139_1_1023, CP000139_1_1031, CP000139_1_1062, CP000139_1_467, CP000139_1_2510, CP000139_1_3055